SRR9220565.asm1 (Gibbons-Lab/2021_microbiome_course_data): Reactions with no subsystem
Organism: an organism or community that the file does not name
55 reactions and 49 genes.

reaction | equation | compartment | EC | gene rule | PMID
AALDH: Aryl alcohol dehydrogenase | NADH + Phenylacetaldehyde <=> NAD+ + Phenylethyl alcohol | cytosol | - | k141_103_16 | -
ACOAD4: Acyl-CoA dehydrogenase (decanoyl-CoA) | Decanoyl-CoA (n-C10:0CoA) + NAD+ => Trans-Dec-2-enoyl-CoA + H+ + NADH | cytosol | 1.3.99.3 | k141_152_61 | -
ACOAD5: Acyl-CoA dehydrogenase (dodecanoyl-CoA) | Dodecanoyl-CoA (n-C12:0CoA) + NAD+ => Trans-Dodec-2-enoyl-CoA + H+ + NADH | cytosol | - | k141_152_61 | -
ACONTa_1: Aconitase I | Citrate <=> Cis-Aconitate + H2O | cytosol | - | k141_43_22 | -
ACONTb_1: Aconitase II | Cis-Aconitate + H2O <=> Isocitrate | cytosol | - | k141_43_22 | -
ADSELR: Phosphoadenylyl selenate reductase  thioredoxin | 3'-Phosphoadenylylselenate + Reduced thioredoxin => 2 H+ + Adenosine 3',5'-bisphosphate + Selenite + Oxidized thioredoxin | cytosol | - | k141_113_104 or k141_45_118 or k141_9_16 | -
AIRCra: Phosphoribosylaminoimidazole carboxylase | 5-amino-1-(5-phospho-D-ribosyl)imidazole + ATP + CO2 + H2O => 5-Carboxyamino-1-(5-phospho-D-ribosyl)imidazole + ADP + 2 H+ + Phosphate | cytosol | - | k141_166_32 | -
AIRCrb: Phosphoribosylaminoimidazole carboxymutase | 5-Carboxyamino-1-(5-phospho-D-ribosyl)imidazole => 5-amino-1-(5-phospho-D-ribosyl)imidazole-4-carboxylate | cytosol | - | k141_166_31 | -
ANSN: Anthranilate synthase (NH3) | Chorismate + Ammonia => Anthranilate + H2O + Pyruvate | cytosol | - | k141_172_25 and k141_40_23 | -
ACLSa_1: Pyruvate acetaldehydetransferase (decarboxylating) | 2 H+ + Pyruvate + Thiamine diphosphate => 2-(alpha-Hydroxyethyl)thiamine diphosphate + CO2 | cytosol | - | k141_43_59 and k141_46_87 and k141_9_4 | -
ACHBS2: 2-aceto-2-hydroxybutanoate synthase | 2-(alpha-Hydroxyethyl)thiamine diphosphate + 2-Oxobutanoate => (S)-2-Aceto-2-hydroxybutanoate + H+ + Thiamine diphosphate | cytosol | - | k141_43_59 and k141_46_87 and k141_9_4 | -
PDC | 2-(alpha-Hydroxyethyl)thiamine diphosphate <=> Acetaldehyde + Thiamine diphosphate | cytosol | - | - | -
Growth: Biomass reaction | 0.000223 10-Formyltetrahydrofolate + 0.513689 L-Alanine + 0.000223 S-Adenosyl-L-methionine + 0.295792 L-Arginine + 0.241055 L-Asparagine + 0.241055 L-Aspartate + 54.1248 ATP + 0.005205 Calcium + 0.005205 Chloride + 0.000576 CoA + 0.0001 Co2+ + 0.133508 CTP + 0.000709 Copper + 0.09158 L-Cysteine + 0.026166 DATP + 0.027017 DCTP + 0.027017 DGTP + 0.026166 DTTP + 0.000223 FAD + 0.006715 Fe2+ + 0.007808 Iron (Fe3+) + 0.26316 L-Glutamine + 0.26316 L-Glutamate + 0.612638 Glycine + 0.215096 GTP + 48.6015 H2O + 0.094738 L-Histidine + 0.290529 L-Isoleucine + 0.195193 Potassium + 0.450531 L-Leucine + 0.343161 L-Lysine + 0.153686 L-Methionine + 0.008675 Magnesium + 0.000223 5,10-Methylenetetrahydrofolate + 0.000691 Manganese + 0.0001 Menaquinol 8 + 0.001831 NAD+ + 0.000447 NADP+ + 0.185265 L-Phenylalanine + 0.221055 L-Proline + 0.000223 Pyridoxal 5'-phosphate + 0.000223 Riboflavin C17H20N4O6 + 0.215792 L-Serine + 0.004338 Sulfate + 0.000223 5,6,7,8-Tetrahydrofolate + 0.000223 Thiamine diphosphate + 0.253687 L-Threonine + 0.056843 L-Tryptophan + 0.137896 L-Tyrosine + 0.1 Undecaprenyl-diphospho-N-acetylmuramoyl-(N-acetylglucosamine)-L-ala-D-glu-meso-2,6-diaminopimeloyl-D-ala-D-ala + 0.144104 UTP + 0.423162 L-Valine + 0.000341 Zinc => 53.95 ADP + 53.95 H+ + 53.9457 Phosphate + 0.773903 Diphosphate | cytosol | - | - | -
ACLSb_1: Acetolactate synthase | 2-(alpha-Hydroxyethyl)thiamine diphosphate + Pyruvate => (S)-2-Acetolactate + H+ + Thiamine diphosphate | cytosol | - | k141_43_59 and k141_46_87 and k141_9_4 | -
ALAD_L2: L-alanine dehydrogenase | 2 H+ + NADH + Ammonia + Pyruvate => L-Alanine + H2O + NAD+ | cytosol | - | k141_85_59 | -
ASNN_1: L-asparaginase | L-Asparagine + H2O => L-Aspartate + H+ + Ammonia | cytosol | - | k141_176_24 | -
ASPO5_2: L-aspartate oxidase (deaminating; oxaloacetate) | L-Aspartate + H2O + O2 => Hydrogen peroxide + H+ + Ammonia + Oxaloacetate | cytosol | - | k141_113_95 | -
CATpp: Catalase  periplasm | 2 Hydrogen peroxide => 2 H2O + O2 | periplasm | - | k141_104_61 | -
CBMK4: Carbamate kinase | ATP + CO2 + Ammonia => ADP + Carbamoyl phosphate + H+ | cytosol | - | k141_153_11 | -
CTPS1_2: CTP synthase (NH3) | ATP + Ammonia + UTP => ADP + CTP + H+ + Phosphate | cytosol | - | k141_219_2 | -
CYNTAH_1: Cyanate aminohydrolase | Cyanate + 2 H+ + Bicarbonate => 2 CO2 + Ammonia | cytosol | - | - | -
DHMPTRx: Dihydromonapterin reductase | Dihydromonapterin + H+ + NADH => NAD+ + Tetrahydromonapterin | cytosol | - | k141_166_5 | -
DHPPDA_2: Diaminohydroxyphosphoribosylaminopyrimidine deaminase | 2 5 Diamino 6 hydroxy 4 5 phosphoribosylamino pyrimidine + H2O => 5-Amino-6-(5'-phosphoribosylamino)uracil + Ammonia | cytosol | - | k141_45_41 | -
FGFT | N2-Formyl-N1-(5-phospho-D-ribosyl)glycinamide + 2 H+ + 5,6,7,8-Tetrahydrofolate => N1-(5-Phospho-D-ribosyl)glycinamide + H2O + 5,10-Methenyltetrahydrofolate | cytosol | - | k141_102_113 or k141_113_19 | -
FLDR: Flavodoxin reductase (NADPH) | Flavodoxin (oxidized) - obsolete + H+ + NADPH => Flavodoxin (reduced) - obsolete + NADP+ | cytosol | 1.19.1.1 | (k141_153_32 and k141_171_44) or (k141_168_94 and k141_171_44) | -
H2CO3D2: Carboxylic acid dissociation | H+ + Bicarbonate <=> Carbonic acid | cytosol | - | none (spontaneous) | -
HISTDa_1: Histidinol dehydrogenase | L-Histidinol + NAD+ => 2 H+ + L-Histidinal + NADH | cytosol | - | k141_218_101 | -
HISTDb_1: Histidinal dehydrogenase | H2O + L-Histidinal + NAD+ => H+ + L-Histidine + NADH | cytosol | - | k141_218_101 | -
HMBS_1: Hydroxymethylbilane synthase | H2O + 4 Porphobilinogen => 4 H+ + Hydroxymethylbilane + 4 Ammonia | cytosol | - | k141_9_37 | -
MALLAC: Malolactic enzyme | H+ + L-Malate => CO2 + L-Lactate | cytosol | - | k141_103_15 | -
MECDPDH3_syn: 2C-methyl-D-erythritol 2,4 cyclodiphosphate dehydratase (FRDX) | 2-C-methyl-D-erythritol 2,4-cyclodiphosphate + 2 Reduced ferredoxin + H+ => 2 Oxidized ferredoxin + 1-hydroxy-2-methyl-2-(E)-butenyl 4-diphosphate + H2O | cytosol | - | k141_113_35 | -
NADHPO: NADH peroxidase | Hydrogen peroxide + H+ + NADH => 2 H2O + NAD+ | cytosol | 1.11.1.1 | k141_48_77 or (k141_168_25 and k141_168_26) | -
NOX: NADH oxidase | H+ + NADH + O2 => Hydrogen peroxide + NAD+ | cytosol | 1.6.3.1, 1.6.3.3 | k141_12_1 or k141_168_26 or k141_48_77 | -
PPTHpp: Phosphonate hydrogenase (periplasm) | H2O + Phosphonate => Hydrogen + Phosphate | periplasm | - | k141_45_11 | -
PREN: Prenyl transferase | Farnesyl diphosphate + 4 Isopentenyl diphosphate => All-trans-Heptaprenyl diphosphate + 4 Diphosphate | cytosol | - | k141_62_30 | -
THRD_L_1: L-threonine deaminase | L-Threonine => 2-Oxobutanoate + H+ + Ammonia | cytosol | - | k141_9_8 | -
TMDK2: Thymidine kinase GTPThymidine | GTP + Thymidine => DTMP + GDP + H+ | cytosol | - | k141_10_24 | -
TRPS3_1: Tryptophan synthase | C'-(3-Indolyl)-glycerol 3-phosphate => Glyceraldehyde 3-phosphate + Indole | cytosol | - | k141_172_28 and k141_172_29 | -
TRPS2_1: Tryptophan synthase | Indole + L-Serine <=> H2O + L-Tryptophan | cytosol | - | k141_172_28 and k141_172_29 | -
araphe3: Aromatic amino acid aminotransferase phenylalanine | Indolepyruvate + L-Phenylalanine <=> Phenylpyruvate + L-Tryptophan | cytosol | - | k141_168_20 | -
araphe1: Aromatic amino acid aminotransferase phenylalanine | 4-Methyl-2-oxopentanoate + L-Phenylalanine <=> L-Leucine + Phenylpyruvate | cytosol | - | k141_168_20 | -
aratry1: Aromatic amino acid aminotransferase tryptophan | 4-Methyl-2-oxopentanoate + L-Tryptophan <=> Indolepyruvate + L-Leucine | cytosol | - | k141_168_20 | -
aratry2: Aromatic amino acid aminotransferase tryptophan | (S)-3-Methyl-2-oxopentanoate + L-Tryptophan <=> L-Isoleucine + Indolepyruvate | cytosol | - | k141_168_20 | -
araphe2: Aromatic amino acid aminotransferase phenylalanine | (S)-3-Methyl-2-oxopentanoate + L-Phenylalanine <=> L-Isoleucine + Phenylpyruvate | cytosol | - | k141_168_20 | -
aratyr2: Aromatic amino acid aminotransferase tyrosine | (S)-3-Methyl-2-oxopentanoate + L-Tyrosine <=> 3-(4-Hydroxyphenyl)pyruvate + L-Isoleucine | cytosol | - | k141_168_20 | -
aratyr1: Aromatic amino acid aminotransferase tyrosine | 4-Methyl-2-oxopentanoate + L-Tyrosine <=> 3-(4-Hydroxyphenyl)pyruvate + L-Leucine | cytosol | - | k141_168_20 | -
aratyr3: Aromatic amino acid aminotransferase tyrosine | Phenylpyruvate + L-Tyrosine <=> 3-(4-Hydroxyphenyl)pyruvate + L-Phenylalanine | cytosol | - | k141_168_20 | -
aratyr4: Aromatic amino acid aminotransferase tyrosine | Indolepyruvate + L-Tyrosine <=> 3-(4-Hydroxyphenyl)pyruvate + L-Tryptophan | cytosol | - | k141_168_20 | -
ADSELR2: Phosphoadenylyl selenate reductase  glutaredoxin | 3'-Phosphoadenylylselenate + Glutaredoxin (reduced) => Glutaredoxin (oxidized) + 2 H+ + Adenosine 3',5'-bisphosphate + Selenite | cytosol | - | k141_190_17 | -
GRXR: Glutaredoxin reductase | Glutaredoxin (oxidized) + 2 Reduced glutathione => Glutaredoxin (reduced) + Oxidized glutathione | cytosol | 1.8.4.2 | k141_10_176 or k141_190_17 or k141_54_12 or k141_61_13 | -
GLNS_1: Glutamine synthetase | ATP + L-Glutamate + Ammonia => ADP + L-Glutamine + Phosphate | cytosol | - | k141_171_100 | -
GLUN_1: Glutaminase | L-Glutamine + H2O => L-Glutamate + H+ + Ammonia | cytosol | - | k141_85_15 | -
GLUTRS_2: Glutamyl tRNA synthetase | ATP + L-Glutamate + TRNA (Glu) => AMP + L-Glutamyl-tRNA(Glu) + Diphosphate | cytosol | - | k141_96_1 | -
GOR1: Glycine oxidoreductase (NADH) | Glyoxylate + 2 H+ + NADH + Ammonia => Glycine + H2O + NAD+ | cytosol | - | k141_85_59 | -
GOX: Glycine oxidase | Glycine + H2O + O2 => Glyoxylate + Hydrogen peroxide + H+ + Ammonia | cytosol | - | k141_201_18 | -

Genes: k141_103_16, k141_43_59, k141_46_87, k141_9_4, k141_152_61, k141_43_22, k141_113_104, k141_45_118, k141_9_16, k141_190_17, k141_166_32, k141_166_31, k141_85_59, k141_172_25, k141_40_23, k141_176_24, k141_113_95, k141_104_61, k141_153_11, k141_219_2, k141_166_5, k141_45_41, k141_102_113, k141_113_19, k141_153_32, k141_171_44, k141_168_94, k141_171_100, k141_85_15, k141_96_1, k141_201_18, k141_10_176, k141_54_12, k141_61_13, k141_218_101, k141_9_37, k141_103_15, k141_113_35, k141_48_77, k141_168_25, k141_168_26, k141_12_1, k141_45_11, k141_62_30, k141_9_8, k141_10_24, k141_172_28, k141_172_29, k141_168_20